# Carbon metabolism - Entomospira entomophila
KEGG pathway eet01200
Organism: Entomospira entomophila (Prokaryotes > Bacteria > Spirochaetota > Entomospira)
The steps and any description are KEGG's general ones. This genome's genes are matched to them by orthology.
Only part of this genome's gene assignments is listed here.
Class: Pathway map

[Glycolysis (Embden-Meyerhof pathway), glucose => pyruvate (module M00001, complete in this genome)]
Step 1: alpha-D-Glucose => alpha-D-Glucose 6-phosphate. ATP + alpha-D-Glucose <=> ADP + alpha-D-Glucose 6-phosphate (R01786, EC 2.7.1.1). Catalysed by hexokinase: PVA45_07980.
Step 2: alpha-D-Glucose 6-phosphate <=> D-Fructose 6-phosphate. Reaction R13199.
Step 3: D-Fructose 6-phosphate => D-Fructose 1,6-bisphosphate. Reaction R00756 or R05805.
Step 4: D-Fructose 1,6-bisphosphate <=> Glycerone phosphate + D-Glyceraldehyde 3-phosphate. Reaction R01068.
Step 5: Glycerone phosphate <=> D-Glyceraldehyde 3-phosphate. D-Glyceraldehyde 3-phosphate <=> Glycerone phosphate (R01015, EC 5.3.1.1). Catalysed by triosephosphate isomerase (TIM): tpiA (PVA45_04110).
Step 6: D-Glyceraldehyde 3-phosphate <=> 3-Phospho-D-glyceroyl phosphate. D-Glyceraldehyde 3-phosphate + Orthophosphate + NAD+ <=> 3-Phospho-D-glyceroyl phosphate + NADH + H+ (R01061, EC 1.2.1.12). Catalysed by glyceraldehyde 3-phosphate dehydrogenase (phosphorylating): gap (PVA45_04755).
Step 7: 3-Phospho-D-glyceroyl phosphate <=> 3-Phospho-D-glycerate. Reaction R01512.
Step 8: 3-Phospho-D-glycerate <=> 2-Phospho-D-glycerate. 2-Phospho-D-glycerate <=> 3-Phospho-D-glycerate (R01518, EC 5.4.2.12). Catalysed by 2,3-bisphosphoglycerate-independent phosphoglycerate mutase: gpmI (PVA45_04890).
Step 9: 2-Phospho-D-glycerate <=> Phosphoenolpyruvate. 2-Phospho-D-glycerate <=> Phosphoenolpyruvate + H2O (R00658, EC 4.2.1.11). Catalysed by enolase 1/2/3: eno (PVA45_06990).
Step 10: Phosphoenolpyruvate => Pyruvate. ATP + Pyruvate <=> ADP + Phosphoenolpyruvate (R00200, EC 2.7.1.40). Catalysed by pyruvate kinase: pyk (PVA45_03955).

[Pentose phosphate pathway, non-oxidative phase, fructose-6P => ribose-5P (module M00007, partly present)]
Step 1: D-Fructose 6-phosphate + D-Glyceraldehyde 3-phosphate <=> D-Erythrose 4-phosphate + D-Xylulose 5-phosphate (R01067, EC 2.2.1.1). Catalysed by transketolase: tkt (PVA45_00340).
Step 2: D-Erythrose 4-phosphate + D-Fructose 6-phosphate <=> Sedoheptulose 7-phosphate + D-Glyceraldehyde 3-phosphate. Reaction R08575.
Step 3: Sedoheptulose 7-phosphate + D-Glyceraldehyde 3-phosphate <=> D-Ribose 5-phosphate + D-Xylulose 5-phosphate (R01641, EC 2.2.1.1). Catalysed by transketolase: tkt.
Step 4: D-Xylulose 5-phosphate <=> D-Ribulose 5-phosphate. D-Ribulose 5-phosphate <=> D-Xylulose 5-phosphate (R01529, EC 5.1.3.1). Catalysed by ribulose-phosphate 3-epimerase: rpe (PVA45_00980).
Step 5: D-Ribulose 5-phosphate <=> D-Ribose 5-phosphate. D-Ribose 5-phosphate <=> D-Ribulose 5-phosphate (R01056, EC 5.3.1.6). Catalysed by ribose 5-phosphate isomerase B: rpiB (PVA45_02115).

[Further reactions]
* Acetyl-CoA <=> Pyruvate. 2 Reduced ferredoxin + Acetyl-CoA + CO2 + 2 H+ <=> 2 Oxidized ferredoxin + Pyruvate + CoA (R01196, EC 1.2.7.1). Catalysed by pyruvate-ferredoxin/flavodoxin oxidoreductase: nifJ (PVA45_01940).
* Acetyl-CoA <=> Pyruvate. Pyruvate + CoA + Oxidized flavodoxin <=> Acetyl-CoA + CO2 + Reduced flavodoxin (R10866, EC 1.2.8.1). Catalysed by pyruvate-ferredoxin/flavodoxin oxidoreductase: nifJ.
* Acetyl phosphate <=> Acetyl-CoA. Acetyl-CoA + Orthophosphate <=> CoA + Acetyl phosphate (R00230, EC 2.3.1.8). Catalysed by phosphate acetyltransferase: pta (PVA45_05770).
* Propanoyl-CoA => Propenoyl-CoA. Electron-transferring flavoprotein + Propanoyl-CoA <=> Reduced electron-transferring flavoprotein + Propenoyl-CoA (R04432, EC 1.3.8.1). Catalysed by butyryl-CoA dehydrogenase: PVA45_06315.
* 2-Dehydro-3-deoxy-6-phospho-D-gluconate <=> D-Glyceraldehyde 3-phosphate + Pyruvate (R05605, EC 4.1.2.14). Catalysed by 2-dehydro-3-deoxyphosphogluconate aldolase / (4S)-4-hydroxy-2-oxoglutarate aldolase: eda (PVA45_05850).
* D-Ribose 5-phosphate <=> 5-Phospho-alpha-D-ribose 1-diphosphate. ATP + D-Ribose 5-phosphate <=> AMP + 5-Phospho-alpha-D-ribose 1-diphosphate (R01049, EC 2.7.6.1). Catalysed by ribose-phosphate pyrophosphokinase: prs (PVA45_02125).
* Butanoyl-CoA => Crotonoyl-CoA. Butanoyl-CoA + FAD <=> FADH2 + Crotonoyl-CoA (R01175, EC 1.3.8.1). Catalysed by butyryl-CoA dehydrogenase: PVA45_06315.
* L-Serine => Ammonia + Pyruvate. L-Serine <=> Pyruvate + Ammonia (R00220, EC 4.3.1.19). Catalysed by threonine dehydratase: ilvA (PVA45_04895).

[Modules complete in this genome]
* Glycolysis, core module involving three-carbon compounds (M00002)
* PRPP biosynthesis, ribose-5P => PRPP (M00005)
* Glycolysis (Embden-Meyerhof pathway), glucose => pyruvate (M00001)
* Phosphate acetyltransferase-acetate kinase pathway, acetyl-CoA => acetate (M00579)
* Pyruvate oxidation, pyruvate => acetyl-CoA (M00307)
